# Fatty acid metabolism - Granulicatella adiacens
KEGG pathway gad01212
Organism: Granulicatella adiacens (Prokaryotes > Bacteria > Bacilli > Granulicatella)
The steps and any description are KEGG's general ones. This genome's genes are matched to them by orthology.
Only part of this genome's gene assignments is listed here.
Class: Pathway map

Fatty acid biosynthesis, elongation (module M00083, complete in this genome)
Step 1: Acetyl-[acyl-carrier protein] + Malonyl-[acyl-carrier protein] => Acetoacetyl-[acp]. Acetyl-[acyl-carrier protein] + Malonyl-[acyl-carrier protein] <=> Acetoacetyl-[acp] + CO2 + Acyl-carrier protein (R04355, EC 2.3.1.179). Catalysed by 3-oxoacyl-[acyl-carrier-protein] synthase II: fabF (K8O88_00580).
Step 2: Acetoacetyl-[acp] => (3R)-3-Hydroxybutanoyl-[acyl-carrier protein]. (3R)-3-Hydroxybutanoyl-[acyl-carrier protein] + NADP+ <=> Acetoacetyl-[acp] + NADPH + H+ (R04533, EC 1.1.1.100). Catalysed by 3-oxoacyl-[acyl-carrier protein] reductase: fabG (K8O88_00585).
Step 3: (3R)-3-Hydroxybutanoyl-[acyl-carrier protein] => But-2-enoyl-[acyl-carrier protein]. (3R)-3-Hydroxybutanoyl-[acyl-carrier protein] <=> But-2-enoyl-[acyl-carrier protein] + H2O (R04428, EC 4.2.1.59). Catalysed by 3-hydroxyacyl-[acyl-carrier-protein] dehydratase: fabZ (K8O88_00570).
Step 4: But-2-enoyl-[acyl-carrier protein] => Butyryl-[acp]. Butyryl-[acp] + NAD+ <=> But-2-enoyl-[acyl-carrier protein] + NADH + H+ (R04429, EC 1.3.1.9). Catalysed by enoyl-[acyl-carrier protein] reductase II: fabK (K8O88_00595).
Step 5: Butyryl-[acp] + Malonyl-[acyl-carrier protein] => 3-Oxohexanoyl-[acp]. Butyryl-[acp] + Malonyl-[acyl-carrier protein] <=> 3-Oxohexanoyl-[acp] + CO2 + Acyl-carrier protein (R04952, EC 2.3.1.179). Catalysed by 3-oxoacyl-[acyl-carrier-protein] synthase II: fabF.
Step 6: 3-Oxohexanoyl-[acp] => (3R)-3-Hydroxyhexanoyl-[acyl-carrier protein]. (3R)-3-Hydroxyhexanoyl-[acyl-carrier protein] + NADP+ <=> 3-Oxohexanoyl-[acp] + NADPH + H+ (R04953, EC 1.1.1.100). Catalysed by 3-oxoacyl-[acyl-carrier protein] reductase: fabG.
Step 7: (3R)-3-Hydroxyhexanoyl-[acyl-carrier protein] => trans-Hex-2-enoyl-[acp]. (3R)-3-Hydroxyhexanoyl-[acyl-carrier protein] <=> trans-Hex-2-enoyl-[acp] + H2O (R04954, EC 4.2.1.59). Catalysed by 3-hydroxyacyl-[acyl-carrier-protein] dehydratase: fabZ.
Step 8: trans-Hex-2-enoyl-[acp] => Hexanoyl-[acp]. Hexanoyl-[acp] + NAD+ <=> trans-Hex-2-enoyl-[acp] + NADH + H+ (R04955, EC 1.3.1.9). Catalysed by enoyl-[acyl-carrier protein] reductase II: fabK.
Step 9: Hexanoyl-[acp] + Malonyl-[acyl-carrier protein] => 3-Oxooctanoyl-[acp]. Hexanoyl-[acp] + Malonyl-[acyl-carrier protein] <=> 3-Oxooctanoyl-[acp] + CO2 + Acyl-carrier protein (R04957, EC 2.3.1.179). Catalysed by 3-oxoacyl-[acyl-carrier-protein] synthase II: fabF.
Step 10: 3-Oxooctanoyl-[acp] => (3R)-3-Hydroxyoctanoyl-[acyl-carrier protein]. (3R)-3-Hydroxyoctanoyl-[acyl-carrier protein] + NADP+ <=> 3-Oxooctanoyl-[acp] + NADPH + H+ (R04536, EC 1.1.1.100). Catalysed by 3-oxoacyl-[acyl-carrier protein] reductase: fabG.
Step 11: (3R)-3-Hydroxyoctanoyl-[acyl-carrier protein] => trans-Oct-2-enoyl-[acp]. (3R)-3-Hydroxyoctanoyl-[acyl-carrier protein] <=> trans-Oct-2-enoyl-[acp] + H2O (R04537, EC 4.2.1.59). Catalysed by 3-hydroxyacyl-[acyl-carrier-protein] dehydratase: fabZ.
Step 12: trans-Oct-2-enoyl-[acp] => Octanoyl-[acp]. Octanoyl-[acp] + NAD+ <=> trans-Oct-2-enoyl-[acp] + NADH + H+ (R04958, EC 1.3.1.9). Catalysed by enoyl-[acyl-carrier protein] reductase II: fabK.
Step 13: Octanoyl-[acp] + Malonyl-[acyl-carrier protein] => 3-Oxodecanoyl-[acp]. Octanoyl-[acp] + Malonyl-[acyl-carrier protein] <=> 3-Oxodecanoyl-[acp] + CO2 + Acyl-carrier protein (R04960, EC 2.3.1.179). Catalysed by 3-oxoacyl-[acyl-carrier-protein] synthase II: fabF.
Step 14: 3-Oxodecanoyl-[acp] => (3R)-3-Hydroxydecanoyl-[acyl-carrier protein]. (3R)-3-Hydroxydecanoyl-[acyl-carrier protein] + NADP+ <=> 3-Oxodecanoyl-[acp] + NADPH (R04534, EC 1.1.1.100). Catalysed by 3-oxoacyl-[acyl-carrier protein] reductase: fabG.
Step 15: (3R)-3-Hydroxydecanoyl-[acyl-carrier protein] => trans-Dec-2-enoyl-[acp]. (3R)-3-Hydroxydecanoyl-[acyl-carrier protein] <=> trans-Dec-2-enoyl-[acp] + H2O (R04535, EC 4.2.1.59). Catalysed by 3-hydroxyacyl-[acyl-carrier-protein] dehydratase: fabZ.
Step 16: trans-Dec-2-enoyl-[acp] => Decanoyl-[acp]. Decanoyl-[acp] + NAD+ <=> trans-Dec-2-enoyl-[acp] + NADH + H+ (R04961, EC 1.3.1.9). Catalysed by enoyl-[acyl-carrier protein] reductase II: fabK.
Step 17: Decanoyl-[acp] + Malonyl-[acyl-carrier protein] => 3-Oxododecanoyl-[acp]. Decanoyl-[acp] + Malonyl-[acyl-carrier protein] <=> 3-Oxododecanoyl-[acp] + CO2 + Acyl-carrier protein (R04963, EC 2.3.1.179). Catalysed by 3-oxoacyl-[acyl-carrier-protein] synthase II: fabF.
Step 18: 3-Oxododecanoyl-[acp] => (3R)-3-Hydroxydodecanoyl-[acyl-carrier protein]. (3R)-3-Hydroxydodecanoyl-[acyl-carrier protein] + NADP+ <=> 3-Oxododecanoyl-[acp] + NADPH + H+ (R04964, EC 1.1.1.100). Catalysed by 3-oxoacyl-[acyl-carrier protein] reductase: fabG.
Step 19: (3R)-3-Hydroxydodecanoyl-[acyl-carrier protein] => trans-Dodec-2-enoyl-[acp]. (3R)-3-Hydroxydodecanoyl-[acyl-carrier protein] <=> trans-Dodec-2-enoyl-[acp] + H2O (R04965, EC 4.2.1.59). Catalysed by 3-hydroxyacyl-[acyl-carrier-protein] dehydratase: fabZ.
Step 20: trans-Dodec-2-enoyl-[acp] => Dodecanoyl-[acyl-carrier protein]. Dodecanoyl-[acyl-carrier protein] + NAD+ <=> trans-Dodec-2-enoyl-[acp] + NADH + H+ (R04724, EC 1.3.1.9). Catalysed by enoyl-[acyl-carrier protein] reductase II: fabK.
Step 21: Dodecanoyl-[acyl-carrier protein] + Malonyl-[acyl-carrier protein] => 3-Oxotetradecanoyl-[acp]. Dodecanoyl-[acyl-carrier protein] + Malonyl-[acyl-carrier protein] <=> 3-Oxotetradecanoyl-[acp] + CO2 + Acyl-carrier protein (R04726, EC 2.3.1.179). Catalysed by 3-oxoacyl-[acyl-carrier-protein] synthase II: fabF.
Step 22: 3-Oxotetradecanoyl-[acp] => (3R)-3-Hydroxytetradecanoyl-[acyl-carrier protein]. (3R)-3-Hydroxytetradecanoyl-[acyl-carrier protein] + NADP+ <=> 3-Oxotetradecanoyl-[acp] + NADPH + H+ (R04566, EC 1.1.1.100). Catalysed by 3-oxoacyl-[acyl-carrier protein] reductase: fabG.
Step 23: (3R)-3-Hydroxytetradecanoyl-[acyl-carrier protein] => trans-Tetradec-2-enoyl-[acp]. (3R)-3-Hydroxytetradecanoyl-[acyl-carrier protein] <=> trans-Tetradec-2-enoyl-[acp] + H2O (R04568, EC 4.2.1.59). Catalysed by 3-hydroxyacyl-[acyl-carrier-protein] dehydratase: fabZ.
Step 24: trans-Tetradec-2-enoyl-[acp] => Tetradecanoyl-[acp]. Tetradecanoyl-[acp] + NAD+ <=> trans-Tetradec-2-enoyl-[acp] + NADH + H+ (R04966, EC 1.3.1.9). Catalysed by enoyl-[acyl-carrier protein] reductase II: fabK.
Step 25: Tetradecanoyl-[acp] + Malonyl-[acyl-carrier protein] => 3-Oxohexadecanoyl-[acp]. Tetradecanoyl-[acp] + Malonyl-[acyl-carrier protein] <=> 3-Oxohexadecanoyl-[acp] + CO2 + Acyl-carrier protein (R04968, EC 2.3.1.179). Catalysed by 3-oxoacyl-[acyl-carrier-protein] synthase II: fabF.
Step 26: 3-Oxohexadecanoyl-[acp] => (3R)-3-Hydroxypalmitoyl-[acyl-carrier protein]. (3R)-3-Hydroxypalmitoyl-[acyl-carrier protein] + NADP+ <=> 3-Oxohexadecanoyl-[acp] + NADPH + H+ (R04543, EC 1.1.1.100). Catalysed by 3-oxoacyl-[acyl-carrier protein] reductase: fabG.
Step 27: (3R)-3-Hydroxypalmitoyl-[acyl-carrier protein] => trans-Hexadec-2-enoyl-[acp]. (3R)-3-Hydroxypalmitoyl-[acyl-carrier protein] <=> trans-Hexadec-2-enoyl-[acp] + H2O (R04544, EC 4.2.1.59). Catalysed by 3-hydroxyacyl-[acyl-carrier-protein] dehydratase: fabZ.
Step 28: trans-Hexadec-2-enoyl-[acp] => Hexadecanoyl-[acp]. Hexadecanoyl-[acp] + NAD+ <=> trans-Hexadec-2-enoyl-[acp] + NADH + H+ (R04969, EC 1.3.1.9). Catalysed by enoyl-[acyl-carrier protein] reductase II: fabK.

Fatty acid biosynthesis, initiation (module M00082, complete in this genome)
Step 1: Acetyl-CoA => Malonyl-CoA. ATP + Acetyl-CoA + HCO3- <=> ADP + Orthophosphate + Malonyl-CoA (R00742, EC 6.4.1.2). Catalysed by acetyl-CoA carboxylase, biotin carboxylase subunit: accC (K8O88_00565); acetyl-CoA carboxylase carboxyl transferase subunit alpha: accA (K8O88_00555); acetyl-CoA carboxylase carboxyl transferase subunit beta: accD (K8O88_00560); acetyl-CoA carboxylase biotin carboxyl carrier protein: accB (K8O88_00575).
Step 2: Malonyl-CoA => Malonyl-[acyl-carrier protein]. Malonyl-CoA + Acyl-carrier protein <=> CoA + Malonyl-[acyl-carrier protein] (R01626, EC 2.3.1.39). Catalysed by [acyl-carrier-protein] S-malonyltransferase: fabD (K8O88_00590).
Step 3: From the substrate of step 1: Acetyl-CoA => Acetyl-[acyl-carrier protein]. Reaction R01624.
Step 4: Acetyl-[acyl-carrier protein] + Malonyl-[acyl-carrier protein] => Acetoacetyl-[acp]. Reaction R04355 (fabF), as in step 1 of module M00083.
  Alternative to steps 3-4: Acetyl-CoA + Malonyl-[acyl-carrier protein] => Acetoacetyl-[acp]. Acetyl-CoA + Malonyl-[acyl-carrier protein] <=> Acetoacetyl-[acp] + CoA + CO2 (R10707, EC 2.3.1.180). Catalysed by 3-oxoacyl-[acyl-carrier-protein] synthase III: K8O88_00605.

Further reactions
  3-Oxohexanoyl-CoA <=> Butanoyl-CoA + Acetyl-CoA. Acetyl-CoA + Butanoyl-CoA <=> CoA + 3-Oxohexanoyl-CoA (R01177, EC 2.3.1.9). Catalysed by acetyl-CoA C-acetyltransferase: K8O88_02860.
  Acetoacetyl-CoA <=> Acetyl-CoA. 2 Acetyl-CoA <=> CoA + Acetoacetyl-CoA (R00238, EC 2.3.1.9). Catalysed by acetyl-CoA C-acetyltransferase: K8O88_02860.
  Hexadecanoyl-[acp] => 3-Oxostearoyl-[acp]. Hexadecanoyl-[acp] + Malonyl-[acyl-carrier protein] <=> 3-Oxostearoyl-[acp] + Acyl-carrier protein + CO2 (R07762, EC 2.3.1.179). Catalysed by 3-oxoacyl-[acyl-carrier-protein] synthase II: fabF.
  3-Oxostearoyl-[acp] => (3R)-3-Hydroxyoctadecanoyl-[acyl-carrier protein]. 3-Oxostearoyl-[acp] + NADPH + H+ <=> (3R)-3-Hydroxyoctadecanoyl-[acyl-carrier protein] + NADP+ (R07763, EC 1.1.1.100). Catalysed by 3-oxoacyl-[acyl-carrier protein] reductase: fabG.
  (3R)-3-Hydroxyoctadecanoyl-[acyl-carrier protein] => (2E)-Octadecenoyl-[acp]. (3R)-3-Hydroxyoctadecanoyl-[acyl-carrier protein] <=> (2E)-Octadecenoyl-[acp] + H2O (R07764, EC 2.3.1.-, 4.2.1.-). Catalysed by 3-hydroxyacyl-[acyl-carrier-protein] dehydratase: fabZ.
  (2E)-Octadecenoyl-[acp] => Octadecanoyl-[acyl-carrier protein]. (2E)-Octadecenoyl-[acp] + NADH + H+ <=> Octadecanoyl-[acyl-carrier protein] + NAD+ (R07765, EC 1.3.1.9). Catalysed by enoyl-[acyl-carrier protein] reductase II: fabK.

Modules complete in this genome
  Fatty acid biosynthesis, initiation (M00082)
  Fatty acid biosynthesis, elongation (M00083)
